Steroid metabolism in Homo sapiens
Subsystem of blankName (saracardoso/Metabolic_Models), a genome-scale metabolic model of Homo sapiens. It holds 73 reactions and 92 genes.

1. MAR01644, EC 4.2.1.107
   3alpha,7alpha,12alpha-trihydroxy-5beta-cholest-24-enoyl-CoA + H2O => (24R,25R)3alpha,7alpha,12alpha,24-tetrahydroxy-5beta-cholestanoyl-CoA  (mitochondria)
   Genes: ACAA1 and EHHADH and HSD17B4
   Evidence: PMID 10709654

2. MAR01651, EC 1.1.1.35, 1.1.1.211
   (24R,25R)3alpha,7alpha,12alpha,24-tetrahydroxy-5beta-cholestanoyl-CoA + NAD+ <=> 3alpha,7alpha,12alpha-trihydroxy-5beta-24-oxocholestanoyl-CoA + H+ + NADH  (mitochondria)
   Genes: HSD17B10 and HADHA and HADH
   Evidence: PMID 10709654

3. MAR01920, EC 3.1.6.2
   cholesterol-sulfate + H2O => cholesterol + H+ + sulfate  (cytosol)
   Genes: STS
   Evidence: PMID 1606923, 10049998 Closed in the default model.

4. MAR01924
   cholesterol + STAR => cholesterol-STAR  (cytosol)
   Genes: STARD7 or STARD8 or STARD13 or STAR or STARD9 or STARD4 or STARD5 or STARD6 or STARD10
   Evidence: PMID 15897605 Closed in the default model.

5. MAR01926
   cholesterol-STAR => cholesterol + STAR  (mitochondria)
   Evidence: PMID 16973755 Closed in the default model.

6. MAR01927, EC 1.14.13.-
   cholesterol + H+ + NADPH + O2 => 22beta-hydroxycholesterol + H2O + NADP+  (mitochondria)
   Genes: COQ6 or CYP2E1 or CYP4V2
   Evidence: PMID 9578606, 3024157 Closed in the default model.

7. MAR01928, EC 1.14.15.16
   22beta-hydroxycholesterol + H+ + NADPH + O2 => 20alpha,22beta dihydroxycholesterol + H2O + NADP+  (mitochondria)
   Genes: CYP11A1
   Evidence: PMID 3024157, 9578606 Closed in the default model.

8. MAR01929, EC 1.14.15.16
   20alpha,22beta dihydroxycholesterol + H+ + NADPH + O2 => 2 H2O + isocaproic-aldehyde + NADP+ + pregnenolone  (mitochondria)
   Genes: CYP11A1
   Evidence: PMID 9578606, 3024157 Closed in the default model.

9. MAR07935, EC 1.14.15.6
   cholesterol + H+ + NADPH + 2 O2 => 2 H2O + isocaproic-aldehyde + NADP+ + pregnenolone  (mitochondria)
   Genes: CYP11A1

10. Formation of 21-hydroxypregnenolone, EC 1.14.99.10
   H+ + NADPH + O2 + pregnenolone => 21-hydroxypregnenolone + H2O + NADP+  (cytosol)
   Genes: CYP21A2 Closed in the default model.

11. Formation of 11-deoxycorticosterone, EC 1.1.1.145, 5.3.3.1
   21-hydroxypregnenolone + NAD+ => 11-deoxycorticosterone + H+ + NADH  (cytosol)
   Genes: HSD3B1 or HSD3B2

12. MAR01948, EC 1.14.99.10
   17alpha-hydroxypregnenolone + H+ + NADPH + O2 => 17alpha,21-dihydroxypregnenolone + H2O + NADP+  (cytosol)
   Genes: CYP21A2 Closed in the default model.

13. MAR01949, EC 1.1.1.145, 5.3.3.1
   17alpha,21-dihydroxypregnenolone + NAD+ => 11-deoxycortisol + H+ + NADH  (cytosol)
   Genes: HSD3B1 or HSD3B2 Closed in the default model.

14. MAR01990, EC 1.14.99.10
   cortisol + H2O + NADP+ => 21-deoxycortisol + H+ + NADPH + O2  (cytosol)
   Genes: CYP21A2 Closed in the default model.

15. MAR01991, EC 1.14.99.9
   21-deoxycortisol + H2O + NADP+ => 11beta-hydroxyprogesterone + H+ + NADPH + O2  (cytosol)
   Genes: CYP17A1 Closed in the default model.

16. MAR01992, EC 1.14.99.10
   11beta-hydroxyprogesterone + H+ + NADPH + O2 => corticosterone + H2O + NADP+  (cytosol)
   Genes: CYP21A2

17. MAR02003, EC 1.1.1.213
   3alpha-hydroxy-5alpha-pregnan-20-one + NADP+ <=> 5alpha-pregnane-3,20-dione + H+ + NADPH  (cytosol)
   Genes: AKR1C2 or AKR1C1 or AKR1C3 or AKR1C4

18. MAR02002, EC 1.3.1.30
   5alpha-pregnane-3,20-dione + NADP+ <=> H+ + NADPH + progesterone  (cytosol)
   Genes: SRD5A3 or SRD5A1 or SRD5A2

19. MAR01993, EC 1.14.15.4
   H+ + NADPH + O2 + progesterone => 11beta-hydroxyprogesterone + H2O + NADP+  (cytosol)
   Genes: CYP11B1 or CYP11B2

20. MAR02007, EC 1.14.99.10
   H+ + NADPH + O2 + progesterone => 11-deoxycorticosterone + H2O + NADP+  (cytosol)
   Genes: CYP21A2
   Evidence: PMID 3487786, 3038528 Closed in the default model.

21. MAR07976
   H+ + NADPH + progesterone => 20alpha-hydroxy-4-pregnen-3-one + NADP+  (cytosol)
   Genes: AKR1C1 Closed in the default model.

22. MAR10066
   20alpha-hydroxy-4-pregnen-3-one + NAD+ => H+ + NADH + progesterone  (cytosol)
   Genes: AKR1C1
   Evidence: PMID 11013348, 6935192, 10557352, 8172618

23. MAR02004, EC 1.1.1.50
   5alpha-pregnane-3,20-dione + H+ + NADH <=> allopregnanolone + NAD+  (cytosol)
   Genes: AKR1C4
   Evidence: PMID 12416991

24. MAR02005, EC 1.14.99.10
   allopregnanolone + H+ + NADH + O2 => 21-hydroxyallopregnanolone + H2O + NAD+  (cytosol)
   Genes: CYP21A2
   Evidence: PMID 12376740

25. MAR02009, EC 1.14.15.4
   11-deoxycorticosterone + H+ + NADPH + O2 => corticosterone + H2O + NADP+  (mitochondria)
   Genes: CYP11B1 or CYP11B2
   Evidence: PMID 2592361, 1741400 Closed in the default model.

26. MAR02010, EC 1.14.15.5
   corticosterone + H+ + NADPH + O2 => 18-hydroxycorticosterone + H2O + NADP+  (mitochondria)
   Genes: CYP11B2
   Evidence: PMID 2592361, 2256920 Closed in the default model.

27. MAR02011, EC 1.14.15.5
   18-hydroxycorticosterone + H+ + NADPH + O2 => aldosterone + 2 H2O + NADP+  (mitochondria)
   Genes: CYP11B2
   Evidence: PMID 2592361, 2256920 Closed in the default model.

28. MAR04766, EC 2.4.1.17
   bilirubin + 2 UDP-glucuronate => bilirubin-bisglucuronoside + 2 UDP  (endoplasmic reticulum)
   Genes: UGT2B10 or UGT2A3 or UGT2B28 or UGT3A1 or UGT2B4 or UGT1A6 or UGT3A2 or UGT2B7 or UGT2A1 or UGT2B15 or UGT2B17 or UGT2B11 or UGT1A5 or UGT1A9 or UGT1A1 or UGT1A8 or UGT1A10 or UGT1A3 or UGT1A7 or UGT1A4
   Evidence: PMID 10575553, 12920162, 16399341 Closed in the default model.

29. MAR06795, EC 1.11.1.8
   2 3,5-diiodo-L-tyrosine + H2O2 => dehydroalanine + 2 H2O + thyroxine  (cytosol)
   Genes: TPO Closed in the default model.

30. MAR06796, EC 1.11.1.8
   3,5-diiodo-L-tyrosine + 3-iodo-L-tyrosine + H2O2 => dehydroalanine + 2 H2O + triiodothyronine  (cytosol)
   Genes: TPO Closed in the default model.

31. MAR07930, EC 5.3.3.1
   NAD+ + pregnenolone => H+ + NADH + progesterone  (cytosol)
   Genes: HSD3B1 or HSD3B2 Closed in the default model.

32. MAR07934, EC 1.14.15.5
   11-deoxycorticosterone + H+ + NADPH + 2 O2 => aldosterone + 2 H2O + NADP+  (mitochondria)
   Genes: CYP11B2

33. MAR07936, EC 1.14.99.9
   17alpha-hydroxypregnenolone + H+ + NADPH + 0.5 O2 => acetaldehyde + dehydroepiandrosterone + H2O + NADP+  (endoplasmic reticulum)
   Genes: CYP17A1 Closed in the default model.

34. MAR07954, EC 5.3.3.1
   dehydroepiandrosterone + NAD+ => 4-androstene-3,17-dione + H+ + NADH  (endoplasmic reticulum)
   Genes: HSD3B1 or HSD3B2 Closed in the default model.

35. MAR07940
   4-androstene-3,17-dione + NADPH + 2 O2 => estrone + formate + 2 H2O + NADP+  (endoplasmic reticulum)
   Genes: CYP3A43 or CYP2D6 or CYP3A5 or CYP2C18 or CYP2E1 or CYP2J2 or CYP19A1 or CYP1B1 or CYP2C9 or CYP2C8 or CYP1A1 or CYP1A2 or CYP4B1 or CYP2U1 or CYP3A4 or CYP3A7 or CYP2S1 or CYP4F11 or CYP4Z1 or CYP4F12 or CYP4X1 or CYP4F8 or CYP2B6 or CYP2F1 or CYP2A13 or CYP2A7 or CYP2A6 or CYP3A7-CYP3A51P Closed in the default model.

36. MAR07962, EC 2.4.1.17
   estrone + UDP-glucuronate => estrone-glucuronide + UDP  (endoplasmic reticulum)
   Genes: UGT1A1 or UGT1A8 or UGT1A10

37. MAR07968, EC 1.1.1.62, 1.1.1.64
   estrone + H+ + NADH => estradiol-17beta + NAD+  (endoplasmic reticulum)
   Genes: HSD17B6 or HSD17B2 or HSD17B1 or HSD17B7 or HSD17B12 or HSD17B11 or HSD17B8 Closed in the default model.

38. MAR07648, EC 2.4.1.17
   estradiol-17beta + UDP-glucuronate => estradiol-17beta 3-glucuronide + UDP  (endoplasmic reticulum)
   Genes: UGT2B10 or UGT2A3 or UGT2B28 or UGT3A1 or UGT2B4 or UGT1A6 or UGT3A2 or UGT2B7 or UGT2A1 or UGT2B15 or UGT2B17 or UGT2B11 or UGT1A5 or UGT1A9 or UGT1A1 or UGT1A8 or UGT1A10 or UGT1A3 or UGT1A7 or UGT1A4

39. ESTRr
   estradiol-17beta + H+ + NADPH + O2 => estriol + H2O + NADP+  (endoplasmic reticulum) Closed in the default model.

40. MAR07984, EC 2.4.1.17
   estriol + UDP-glucuronate => 16-glucuronide-estriol + UDP  (endoplasmic reticulum)
   Genes: UGT2B28 or UGT2B4 or UGT1A1 or UGT1A8 or UGT1A10

41. MAR02041, EC 1.1.1.62, 1.1.1.64
   estrone [endoplasmic reticulum] + H+ [cytosol] + NADPH [endoplasmic reticulum] => estradiol-17beta [endoplasmic reticulum] + NADP+ [endoplasmic reticulum]
   Genes: HSD17B6 or HSD17B2 or HSD17B1 or HSD17B7 or HSD17B12 or HSD17B11 or HSD17B8
   Evidence: PMID 19027824 Closed in the default model.

42. Testicular 17-Beta-Hydroxysteroid Dehydrogenase, EC 1.1.1.62
   estrone + H+ + NADPH => estradiol-17beta + NADP+  (endoplasmic reticulum)
   Genes: HSD17B7
   Evidence: PMID 12732193

43. MAR07955, EC 1.1.1.239
   4-androstene-3,17-dione + H+ + NADH => NAD+ + testosterone  (endoplasmic reticulum)
   Genes: HSD17B6 or HSD17B2 or HSD17B8 Closed in the default model.

44. MAR07941
   NADPH + 2 O2 + testosterone => estradiol-17beta + formate + 2 H2O + NADP+  (endoplasmic reticulum)
   Genes: CYP3A43 or CYP2D6 or CYP3A5 or CYP2C18 or CYP2E1 or CYP2J2 or CYP19A1 or CYP1B1 or CYP2C9 or CYP2C8 or CYP1A1 or CYP1A2 or CYP4B1 or CYP2U1 or CYP3A4 or CYP3A7 or CYP2S1 or CYP4F11 or CYP4Z1 or CYP4F12 or CYP4X1 or CYP4F8 or CYP2B6 or CYP2F1 or CYP2A13 or CYP2A7 or CYP2A6 or CYP3A7-CYP3A51P Closed in the default model.

45. MAR07957, EC 1.14.14.1
   H+ + NADPH + O2 + testosterone => 19-hydroxytestosterone + H2O + NADP+  (endoplasmic reticulum)
   Genes: CYP3A43 or CYP2D6 or CYP3A5 or CYP2C18 or CYP2E1 or CYP2J2 or CYP19A1 or CYP1B1 or CYP2C9 or CYP2C8 or CYP1A1 or CYP1A2 or CYP4B1 or CYP2U1 or CYP3A4 or CYP3A7 or CYP2C19 or CYP2S1 or CYP4F11 or CYP4Z1 or CYP4F12 or CYP4X1 or CYP4F8 or CYP2B6 or CYP2F1 or CYP2A13 or CYP2A7 or CYP2A6 or CYP3A7-CYP3A51P Closed in the default model.

46. MAR07958, EC 1.14.14.1
   H+ + NADPH + O2 + testosterone => 6beta-hydroxytestosterone + H2O + NADP+  (endoplasmic reticulum)
   Genes: CYP3A7 or CYP3A7-CYP3A51P Closed in the default model.

47. MAR07959, EC 2.4.1.17
   testosterone + UDP-glucuronate => testosterone glucuronide + UDP  (endoplasmic reticulum)
   Genes: UGT2B28 or UGT2B7 or UGT2B17 or UGT1A1 or UGT1A8 or UGT1A10

48. MAR07939, EC 5.3.3.1
   17alpha-hydroxypregnenolone + NAD+ => 17alpha-hydroxyprogesterone + H+ + NADH  (endoplasmic reticulum)
   Genes: HSD3B1 or HSD3B2 Closed in the default model.

49. MAR07928, EC 1.14.99.10
   17alpha-hydroxyprogesterone + H+ + NADPH + O2 => 11-deoxycortisol + H2O + NADP+  (endoplasmic reticulum)
   Genes: CYP21A2

50. MAR07938, EC 1.14.99.9
   17alpha-hydroxyprogesterone + H+ + NADPH + 0.5 O2 => 4-androstene-3,17-dione + acetaldehyde + H2O + NADP+  (endoplasmic reticulum)
   Genes: CYP17A1 Closed in the default model.

51. MAR07942, EC 1.1.1.146
   cortisone + H+ + NADPH <=> cortisol + NADP+  (endoplasmic reticulum)
   Genes: HSD11B1

52. MAR07943, EC 1.1.1.-
   cortisone + H+ + NADH <=> cortisol + NAD+  (endoplasmic reticulum)
   Genes: HSD11B2

53. RE2768R, EC 2.3.1.65
   cortisol + H+ + NADPH => 11beta-hydroxyandrost-4-ene-3,17-dione + acetaldehyde + H2O + NADP+  (endoplasmic reticulum)
   Genes: CYP17A1
   Evidence: PMID 10049998

54. MAR07945, EC 3.1.6.2
   estrone 3-sulfate + H2O => estrone + H+ + sulfate  (endoplasmic reticulum)
   Genes: STS Closed in the default model.

55. MAR07948, EC 3.1.6.2
   H2O + pregnenolone sulfate => H+ + pregnenolone + sulfate  (endoplasmic reticulum)
   Genes: STS Closed in the default model.

56. MAR07931, EC 5.3.3.1
   NAD+ + pregnenolone => H+ + NADH + progesterone  (endoplasmic reticulum)
   Genes: HSD3B1 or HSD3B2 Closed in the default model.

57. MAR07932, EC 1.14.99.10
   H+ + NADPH + O2 + progesterone => 11-deoxycorticosterone + H2O + NADP+  (endoplasmic reticulum)
   Genes: CYP21A2 Closed in the default model.

58. MAR07937, EC 1.14.99.9
   H+ + NADPH + O2 + progesterone => 17alpha-hydroxyprogesterone + H2O + NADP+  (endoplasmic reticulum)
   Genes: CYP17A1 Closed in the default model.

59. MAR07950, EC 3.1.6.2
   cholesterol-sulfate + H2O => cholesterol + H+ + sulfate  (endoplasmic reticulum)
   Genes: STS Closed in the default model.

60. MAR07952, EC 3.1.6.2
   dehydroepiandrosterone sulfate + H2O => dehydroepiandrosterone + H+ + sulfate  (endoplasmic reticulum)
   Genes: STS Closed in the default model.

61. MAR07965, EC 2.4.1.17
   androsterone + UDP-glucuronate => androsterone-glucuronide + UDP  (endoplasmic reticulum)
   Genes: UGT2B28 or UGT2B7 or UGT2B17 or UGT1A1 or UGT1A8 or UGT1A10

62. MAR07970, EC 1.1.1.270
   androsterone + H+ + NADPH + 1.5 O2 => 16alpha-hydroxydehydroepiandrosterone + 2 H2O + NADP+  (endoplasmic reticulum)
   Genes: HSD17B7

63. MAR07971, EC 5.3.3.1
   16alpha-hydroxydehydroepiandrosterone + H+ + NADH => 5alpha-androstane-3,17-dione + H2O + NAD+  (endoplasmic reticulum)
   Genes: HSD3B1 or HSD3B2 Closed in the default model.

64. MAR07972, EC 5.3.3.1
   16alpha-hydroxydehydroepiandrosterone + H+ + NADPH => 5alpha-androstane-3,17-dione + H2O + NADP+  (endoplasmic reticulum)
   Genes: HSD3B1 or HSD3B2 Closed in the default model.

65. MAR07973, EC 5.3.3.1
   17alpha-hydroxypregnenolone + NAD+ => 17alpha-hydroxyprogesterone + H+ + NADH  (cytosol)
   Genes: HSD3B1 or HSD3B2 Closed in the default model.

66. MAR01989, EC 1.14.15.4
   17alpha-hydroxyprogesterone + H+ + NADPH + O2 => 21-deoxycortisol + H2O + NADP+  (cytosol)
   Genes: CYP11B1 or CYP11B2 Closed in the default model.

67. MAR07974, EC 2.8.2.14
   5-alpha-dihydrotestosterone + PAPS => 5alpha-dihydrotestosterone-sulfate + H+ + PAP  (cytosol)
   Genes: SULT2A1 Closed in the default model.

68. MAR07978, EC 2.8.2.14
   PAPS + testosterone => H+ + PAP + testosterone sulfate  (cytosol)
   Genes: SULT2A1 Closed in the default model.

69. MAR07980, EC 2.4.1.17
   etiocholanolone + UDP-glucuronate => etiocholan-3alpha-ol-17-one 3-glucuronide + UDP  (endoplasmic reticulum)
   Genes: UGT1A1 or UGT1A8 or UGT1A10

70. MAR07987, EC 2.4.1.17
   5-alpha-dihydrotestosterone + UDP-glucuronate => 5alpha-dihydrotestosterone-glucuronide + UDP  (endoplasmic reticulum)
   Genes: UGT2B28 or UGT2B4 or UGT1A1 or UGT1A8 or UGT1A10

71. UDP-Glucuronosyltransferase 1-10 Precursor, Microsomal, EC 2.4.1.17
   bilirubin + UDP-glucuronate <=> bilirubin-monoglucuronoside + UDP  (endoplasmic reticulum)
   Genes: UGT1A8
   Evidence: PMID 7945246

72. Hydroxylation of Androst-4-Ene-3, 17-Dione, EC 1.14.14.1
   4-androstene-3,17-dione + H+ + NADPH + O2 => H2O + NADP+ + 19-Hydroxyandrost-4-Ene-3,17-Dione  (cytosol)
   Genes: CYP2D6
   Evidence: PMID 21962087 Closed in the default model.

73. ESTR2r, EC 6.2.1.2
   16alpha-hydroxyestrone + H+ + NADH => estriol + NAD+  (endoplasmic reticulum) Closed in the default model.